Pathway: Lysine biosynthesis - Leptospira biflexa serovar Patoc Patoc 1 (Ames)
KEGG pathway lbf00300
Organism: Leptospira biflexa serovar Patoc Patoc 1 (Ames) (Prokaryotes > Bacteria > Spirochaetota > Leptospira)
Projected from a reference pathway through KEGG orthologs, so not all of it need apply to this organism.
Class: Metabolism > Amino acid metabolism

Lysine biosynthesis, DAP aminotransferase pathway, aspartate => lysine (module M00527, complete in this genome)
(1) L-Aspartate => 4-Phospho-L-aspartate. ATP + L-Aspartate <=> ADP + 4-Phospho-L-aspartate (R00480, EC 2.7.2.4). Catalysed by aspartate kinase: lysC (LBF_0182).
(2) 4-Phospho-L-aspartate => L-Aspartate 4-semialdehyde. L-Aspartate 4-semialdehyde + Orthophosphate + NADP+ <=> 4-Phospho-L-aspartate + NADPH + H+ (R02291, EC 1.2.1.11). Catalysed by aspartate-semialdehyde dehydrogenase: asd (LBF_4262).
(3) L-Aspartate 4-semialdehyde => (2S,4S)-4-Hydroxy-2,3,4,5-tetrahydrodipicolinate. L-Aspartate 4-semialdehyde + Pyruvate <=> (2S,4S)-4-Hydroxy-2,3,4,5-tetrahydrodipicolinate + H2O (R10147, EC 4.3.3.7). Catalysed by 4-hydroxy-tetrahydrodipicolinate synthase: dapA (LBF_0710).
(4) (2S,4S)-4-Hydroxy-2,3,4,5-tetrahydrodipicolinate => 2,3,4,5-Tetrahydrodipicolinate. 2,3,4,5-Tetrahydrodipicolinate + NAD+ + H2O <=> (2S,4S)-4-Hydroxy-2,3,4,5-tetrahydrodipicolinate + NADH + H+ (R04198, EC 1.17.1.8). Catalysed by 4-hydroxy-tetrahydrodipicolinate reductase: dapB (LBF_0711). Alternatively: 2,3,4,5-Tetrahydrodipicolinate + NADP+ + H2O <=> (2S,4S)-4-Hydroxy-2,3,4,5-tetrahydrodipicolinate + NADPH + H+ (R04199, EC 1.17.1.8). Catalysed by 4-hydroxy-tetrahydrodipicolinate reductase: dapB.
(5) 2,3,4,5-Tetrahydrodipicolinate <=> LL-2,6-Diaminoheptanedioate. LL-2,6-Diaminoheptanedioate + 2-Oxoglutarate <=> 2,3,4,5-Tetrahydrodipicolinate + L-Glutamate + H2O (R07613, EC 2.6.1.83). Catalysed by LL-diaminopimelate aminotransferase: LBF_0994.
(6) LL-2,6-Diaminoheptanedioate <=> meso-2,6-Diaminoheptanedioate (R02735, EC 5.1.1.7). Catalysed by diaminopimelate epimerase: dapF (LBF_0565).
(7) meso-2,6-Diaminoheptanedioate => L-Lysine. meso-2,6-Diaminoheptanedioate <=> L-Lysine + CO2 (R00451, EC 4.1.1.20). Catalysed by diaminopimelate decarboxylase: lysA (LBF_1380).

Further reactions
2-Oxoadipate <=> L-2-Aminoadipate. L-2-Aminoadipate + 2-Oxoglutarate <=> 2-Oxoadipate + L-Glutamate (R01939, EC 2.6.1.39). Catalysed by 2-aminoadipate transaminase: LBF_1402.
N-Succinyl-2-L-amino-6-oxoheptanedioate <=> N-Succinyl-LL-2,6-diaminoheptanedioate. N-Succinyl-LL-2,6-diaminoheptanedioate + 2-Oxoglutarate <=> N-Succinyl-2-L-amino-6-oxoheptanedioate + L-Glutamate (R04475, EC 2.6.1.17). Catalysed by acetylornithine/N-succinyldiaminopimelate aminotransferase: argD (LBF_2250).
meso-2,6-Diaminoheptanedioate => UDP-N-acetylmuramoyl-L-alanyl-gamma-D-glutamyl-meso-2,6-diaminopimelate. ATP + UDP-N-acetylmuramoyl-L-alanyl-D-glutamate + meso-2,6-Diaminoheptanedioate <=> ADP + Orthophosphate + UDP-N-acetylmuramoyl-L-alanyl-gamma-D-glutamyl-meso-2,6-diaminopimelate (R02788, EC 6.3.2.13). Catalysed by UDP-N-acetylmuramoyl-L-alanyl-D-glutamate--2,6-diaminopimelate ligase: murE (LBF_1707).
UDP-N-acetylmuramoyl-L-alanyl-gamma-D-glutamyl-meso-2,6-diaminopimelate => UDP-N-acetylmuramoyl-L-alanyl-D-glutamyl-6-carboxy-L-lysyl-D-alanyl-D-alanine. ATP + UDP-N-acetylmuramoyl-L-alanyl-gamma-D-glutamyl-meso-2,6-diaminopimelate + D-Alanyl-D-alanine <=> ADP + Orthophosphate + UDP-N-acetylmuramoyl-L-alanyl-D-glutamyl-6-carboxy-L-lysyl-D-alanyl-D-alanine (R04617, EC 6.3.2.10). Catalysed by UDP-N-acetylmuramoyl-tripeptide--D-alanyl-D-alanine ligase: murF (LBF_1700).
L-Homoserine <=> L-Aspartate 4-semialdehyde. L-Homoserine + NAD+ <=> L-Aspartate 4-semialdehyde + NADH + H+ (R01773, EC 1.1.1.3). Catalysed by homoserine dehydrogenase: thrA (LBF_0064).
L-Homoserine <=> L-Aspartate 4-semialdehyde. L-Homoserine + NADP+ <=> L-Aspartate 4-semialdehyde + NADPH + H+ (R01775, EC 1.1.1.3). Catalysed by homoserine dehydrogenase: thrA.

Compounds on the reference map, across all species
Acetyl-CoA; 2-Oxoglutarate; L-Lysine; L-Aspartate; L-Homoserine; 2-Oxoadipate; L-Aspartate 4-semialdehyde; N6-(L-1,3-Dicarboxypropyl)-L-lysine; LL-2,6-Diaminoheptanedioate; meso-2,6-Diaminoheptanedioate; L-2-Aminoadipate; (R)-2-Hydroxybutane-1,2,4-tricarboxylate; 4-Phospho-L-aspartate; L-2-Amino-6-oxoheptanedioate; 2,3,4,5-Tetrahydrodipicolinate; (Z)-But-1-ene-1,2,4-tricarboxylate; L-2-Aminoadipate 6-semialdehyde; N6-Acetyl-LL-2,6-diaminoheptanedioate; N-Succinyl-LL-2,6-diaminoheptanedioate; N-Succinyl-2-L-amino-6-oxoheptanedioate; UDP-N-acetylmuramoyl-L-alanyl-gamma-D-glutamyl-meso-2,6-diaminopimelate; UDP-N-acetylmuramoyl-L-alanyl-D-glutamyl-6-carboxy-L-lysyl-D-alanyl-D-alanine; alpha-Aminoadipoyl-S-acyl enzyme; N-Acetyl-L-2-amino-6-oxopimelate; L-2-Aminoadipate adenylate; Homoisocitrate; L-Pyrrolysine; LysW-gamma-L-alpha-aminoadipate; LysW-gamma-L-alpha-aminoadipyl 6-phosphate; LysW-gamma-L-alpha-aminoadipate 6-semialdehyde; LysW-gamma-L-lysine; (2S,4S)-4-Hydroxy-2,3,4,5-tetrahydrodipicolinate; (2R,3R)-3-Methylornithine; (2R,3R)-3-Methylornithinyl-N6-lysine; (2R,3R)-3-Methylglutamyl-5-semialdehyde-N6-lysine

Modules complete in this genome
Lysine biosynthesis, DAP aminotransferase pathway, aspartate => lysine (M00527)

Related pathways
Glycolysis / Gluconeogenesis; Citrate cycle (TCA cycle); Alanine, aspartate and glutamate metabolism; Glycine, serine and threonine metabolism; Lysine degradation; Peptidoglycan biosynthesis; Pyruvate metabolism
